One subsystem of Akkermansia (TobyL98/RP2_gutFBA), a genome-scale metabolic model of Akkermansia muciniphila ATCC BAA-835: 3 reactions and 2 genes.

reaction | equation | compartment | EC | gene rule | PMID
dimethylallyltranstransferase | Dimethylallyl diphosphate + Isopentenyl diphosphate → Diphosphate + Geranyl diphosphate | cytosol | 2.5.1.1 | (349741.23.peg.1492 or 349741.23.peg.1893) and (349741.23.peg.1492 or 349741.23.peg.1893) and (349741.23.peg.1492 or 349741.23.peg.1893) and (349741.23.peg.1492 or 349741.23.peg.1893) | -
geranyltranstransferase | Isopentenyl diphosphate + Geranyl diphosphate → Diphosphate + Farnesyl diphosphate | cytosol | 2.5.1.10 | (349741.23.peg.1492 or 349741.23.peg.1893) and (349741.23.peg.1492 or 349741.23.peg.1893) and (349741.23.peg.1492 or 349741.23.peg.1893) and (349741.23.peg.1492 or 349741.23.peg.1893) | -
farnesyltranstransferase | Isopentenyl diphosphate + Farnesyl diphosphate → Diphosphate + 2-trans,6-trans,10-trans-geranylgeranyl diphosphate(3-) | cytosol | 2.5.1.29 | (349741.23.peg.1492 or 349741.23.peg.1893) or (349741.23.peg.1492 or 349741.23.peg.1893) | -

Subsystem: Cholesterol metabolism